# Phosphatidylcholine Biosynthesis PC(20:3(5Z,8Z,11Z)/18:1(11Z)) (PW151909)

Organism: Bos taurus
Category: Metabolic
Propagated by homology from PW015527

## Summary
Phosphatidylcholines (PC) are a class of phospholipids that incorporate a phosphocholine headgroup into a diacylglycerol backbone. They are the most abundant phospholipid in eukaryotic cell membranes and has both structural and signalling roles. In eukaryotes, there exist two phosphatidylcholine biosynthesis pathways: the Kennedy pathway and the methylation pathway. The Kennedy pathway begins with the direct phosphorylation of free choline into phosphocholine followed by conversion into CDP-choline and subsequently phosphatidylcholine. It is the major synthesis route in animals. The methylation pathway involves the 3 successive methylations of phosphatidylethanolamine to form phosphatidylcholine. The first reaction of the Kennedy pathway involves the cytosol-localized enzyme choline/ethanolamine kinase catalyzing the conversion of choline into phosphocholine. Second, choline-phosphate cytidylyltransferase, localized to the endoplasmic reticulum membrane, catalyzes the conversion of phosphocholine to CDP-choline. Last, choline/ethanolaminephosphotransferase catalyzes phosphatidylcholine biosynthesis from CDP-choline. It requires either magnesium or manganese ions as cofactors. A parallel Kennedy pathway forms phosphatidylethanolamine from ethanolamine - the only difference being a different enzyme, ethanolamine-phosphate cytidylyltransferase, catalyzing the second step. Phosphatidylethanolamine is also synthesized from phosphatidylserine in the mitochondrial membrane by phosphatidylserine decarboxylase. Phosphatidylethanolamine funnels into the methylation pathway in which phosphatidylethanolamine N-methyltransferase (PEMT) then catalyzes three sequential N-methylation steps to convert phosphatidylethanolamine to phosphatidylcholine. PEMT uses S-adenosyl-L-methionine as a methyl donor.

## Proteins
Ethanolamine-phosphate cytidylyltransferase (PCYT2, Q5EA75); Phosphatidylethanolamine N-methyltransferase (PEMT, Q7YRH6); Choline-phosphate cytidylyltransferase; Choline/ethanolamine kinase; Choline/EthanolaminePhosphoTransferase

## Genes in the diagram
CHKA, CHPT1

## Metabolites
Adenosine diphosphate; Adenosine triphosphate; Carbon dioxide; CDP-Choline; CDP-ethanolamine; Choline; Cytidine monophosphate; Cytidine triphosphate; DG(20:3(5Z,8Z,11Z)/18:1(11Z)/0:0); Ethanolamine; Hydrogen Ion; O-Phosphoethanolamine; PC(20:3(5Z,8Z,11Z)/18:1(11Z)); PE(20:3(5Z,8Z,11Z)/18:1(11Z)); PE-NMe(20:3(5Z,8Z,11Z)/18:1(11Z)); PE-NMe2(20:3(5Z,8Z,11Z)/18:1(11Z)); Phosphorylcholine; PS(20:3(5Z,8Z,11Z)/18:1(11Z)); Pyrophosphate; S-Adenosylhomocysteine; S-Adenosylmethionine

## Reactions among these elements
1. Ethanolamine + Adenosine triphosphate => O-Phosphoethanolamine + Adenosine diphosphate + Hydrogen Ion; enzyme: Choline/ethanolamine kinase
2. Cytidine triphosphate + O-Phosphoethanolamine => Pyrophosphate + CDP-ethanolamine; enzyme: Ethanolamine-phosphate cytidylyltransferase (PCYT2)
3. CDP-ethanolamine + DG(20:3(5Z,8Z,11Z)/18:1(11Z)/0:0) => Cytidine monophosphate + PE(20:3(5Z,8Z,11Z)/18:1(11Z)); enzyme: Choline/ethanolaminephosphotransferase
4. S-Adenosylmethionine + PE(20:3(5Z,8Z,11Z)/18:1(11Z)) => S-Adenosylhomocysteine + PE-NMe(20:3(5Z,8Z,11Z)/18:1(11Z)); enzyme: Phosphatidylethanolamine N-methyltransferase
5. PE-NMe(20:3(5Z,8Z,11Z)/18:1(11Z)) + S-Adenosylmethionine => PE-NMe2(20:3(5Z,8Z,11Z)/18:1(11Z)) + S-Adenosylhomocysteine; enzyme: Phosphatidylethanolamine N-methyltransferase
6. S-Adenosylmethionine + PE-NMe2(20:3(5Z,8Z,11Z)/18:1(11Z)) => S-Adenosylhomocysteine + PC(20:3(5Z,8Z,11Z)/18:1(11Z)); enzyme: Phosphatidylethanolamine N-methyltransferase
7. Choline + Adenosine triphosphate => Phosphorylcholine + Adenosine diphosphate; enzyme: Choline/ethanolamine kinase
8. Phosphorylcholine + Cytidine triphosphate + Hydrogen Ion => CDP-Choline + Pyrophosphate; enzyme: Choline-phosphate cytidylyltransferase (PCYT2)
9. CDP-Choline + DG(20:3(5Z,8Z,11Z)/18:1(11Z)/0:0) => Cytidine monophosphate + Hydrogen Ion + PC(20:3(5Z,8Z,11Z)/18:1(11Z)); enzyme: Choline/ethanolaminephosphotransferase
10. Phosphorylcholine => CDP-Choline; enzyme: Choline-phosphate cytidylyltransferase A (PCYT2)
11. PS(20:3(5Z,8Z,11Z)/18:1(11Z)) => PE(20:3(5Z,8Z,11Z)/18:1(11Z)) + Carbon dioxide; enzyme: Phosphatidylserine decarboxylase